Path2Models BMID000000142414: beta-Alanine metabolism
Organism: secondary endosymbiont of Ctenarytaina eucalypti
1 reaction and 1 gene.
The model assigns no subsystems; reactions are grouped by the KEGG pathway of their KEGG reaction, so a group may be only a fragment of its pathway. Arrows are two-way because the pipeline did not curate directions.

1. (R)-Pantoate:beta-alanine ligase (AMP-forming), EC 6.3.2.1
   H(+) + diphosphate(3-) + AMP + (R)-pantothenate ⇌ beta-alanine zwitterion + ATP + (R)-pantoate  (intracellular)
   Genes: A359_02880